Chloroalkane and chloroalkene degradation in Lacticaseibacillus rhamnosus
Subsystem of Lactobacillus rhamnosus strain Lrh33 (Tjmoutinho/Lactobacillus), a genome-scale metabolic model of Lacticaseibacillus rhamnosus. It holds 3 reactions and 3 genes.
The model file names no subsystems; reactions are grouped by the subsystem or pathway that their identifiers have in BiGG, VMH, KEGG or MetaCyc, so a group may be only a fragment of its pathway.

1. trans-3-Chloro-2-propene-1-ol:NAD+ oxidoreductase, EC 1.1.1.1
   NAD + trans-3-Chloro-2-propene-1-ol <-> NADH + H+ + 3-Chloroallyl aldehyde  (cytosol)
   Genes: 47715_._171_._peg_._1163 or 47715_._171_._peg_._1949

2. cis-3-Chloro-2-propene-1-ol:NAD+ oxidoreductase, EC 1.1.1.1
   NAD + cis-3-Chloro-2-propene-1-ol <-> NADH + H+ + cis-3-Chloroallyl aldehyde  (cytosol)
   Genes: 47715_._171_._peg_._1163 or 47715_._171_._peg_._1949

3. dichloromethane chloride-lyase (adding H2O; chloride-hydrolysing; formaldehyde-forming), EC 4.5.1.3
   H2O + Dichloromethane <-> Formaldehyde + 2 H+ + 2 Cl-  (cytosol)
   Genes: 47715_._171_._peg_._1192